One subsystem of A. niger genome-scale model (spabinger/memosys), a genome-scale metabolic model of Saccharomyces cerevisiae: 4 reactions.

- D-Arabinono-1,4-lactone + NADPH ⇌ D-Arabinose + NADP+ in the cytoplasm. D-Arabinose 1-dehydrogenase [NAD(P)+] (EC 1.1.1.117), no gene assigned.
- D-Arabinose + NADPH ⇌ D-Arabitol + NADP+ in the cytoplasm. Aldehyde reductase (EC 1.1.1.21), no gene assigned.
- D-Arabitol + NAD+ → NADH + D-Xylulose in the cytoplasm. D-arabitol dehydrogenase (EC 1.1.1.11), no gene assigned.
- D-Arabitol + NADP+ → NADPH + D-Xylulose in the cytoplasm. D-arabitol dehydrogenase (EC 1.1.1.11), no gene assigned.

Subsystem: D-arabinose metabolism